Cell Envelope Biosynthesis in Escherichia coli Nissle 1917 (genome 316435.58)
Subsystem of BiGGr 316435_58, a genome-scale metabolic model of Escherichia coli Nissle 1917 (genome 316435.58). It holds 54 reactions and 37 genes.
The model file names no subsystems; reactions are grouped by the subsystem or pathway that their identifiers have in BiGG, VMH, KEGG or MetaCyc, so a group may be only a fragment of its pathway.

reaction | equation | compartment | EC | gene rule | PMID
phosphoglucosamine mutase | alpha-D-glucosamine 1-phosphate(1-) ⇌ alpha-D-glucosamine 6-phosphate(1-) | cytosol | 5.4.2.10 | KGLFJDOJ_01899 | -
glutamate racemase | D-glutamate(1-) ⇌ L-glutamate(1-) | cytosol | 5.1.1.3 | KGLFJDOJ_02750 | -
glucosamine-1-phosphate N-acetyltransferase | acetyl-CoA(4-) + alpha-D-glucosamine 1-phosphate(1-) → N-acetyl-alpha-D-glucosamine 1-phosphate(2-) + coenzyme A(4-) + hydron | cytosol | 2.3.1.157, 2.3.1.4 | KGLFJDOJ_02484 | -
UDP-N-acetylglucosamine diphosphorylase | N-acetyl-alpha-D-glucosamine 1-phosphate(2-) + hydron + UTP(4-) → diphosphate(3-) + UDP-N-acetyl-alpha-D-glucosamine(2-) | cytosol | 2.7.7.23 | KGLFJDOJ_02484 | -
UDP-N-acetylglucosamine 2-epimerase | UDP-N-acetyl-alpha-D-glucosamine(2-) ⇌ UDP-N-acetyl-alpha-D-mannosamine(2-) | cytosol | 5.1.3.14 | KGLFJDOJ_02536 | -
UDP-N-acetyl-D-mannosamine oxidoreductase | H2O + 2 NAD(1-) + UDP-N-acetyl-alpha-D-mannosamine(2-) → 3 hydron + 2 NADH(2-) + UDP-N-acetyl-alpha-D-mannosaminouronate(3-) | cytosol | 1.1.1.336 | KGLFJDOJ_02537 | -
GDP-4-oxo-L-fucose reductase | GDP-4-dehydro-6-deoxy-alpha-D-mannose(2-) + hydron + NADPH(4-) → GDP-beta-L-fucose(2-) + NADP(3-) | cytosol | 1.1.1.271 | KGLFJDOJ_00723 | -
glucose-1-phosphate thymidylyltransferase | dTTP(4-) + D-glucopyranose 1-phosphate(2-) + hydron → dTDP-alpha-D-glucose(2-) + diphosphate(3-) | cytosol | 2.7.7.24 | KGLFJDOJ_02539 | -
dTDPglucose 4,6-dehydratase | dTDP-alpha-D-glucose(2-) → dTDP-4-dehydro-6-deoxy-alpha-D-glucose(2-) + H2O | cytosol | 4.2.1.46 | KGLFJDOJ_02538 | -
dTDP-4-dehydrorhamnose 3,5-epimerase | dTDP-4-dehydro-6-deoxy-alpha-D-glucose(2-) → dTDP-4-dehydro-beta-L-rhamnose(2-) | cytosol | 5.1.3.13 | GAP | -
dTDP-4-dehydrorhamnose reductase | dTDP-4-dehydro-beta-L-rhamnose(2-) + hydron + NADPH(4-) → dTDP-6-deoxy-beta-L-mannose(2-) + NADP(3-) | cytosol | 1.1.1.133 | GAP | -
UDP-N-acetylenolpyruvoylglucosamine reductase | hydron + NADPH(4-) + UDP-N-acetyl-3-O-(1-carboxylatovinyl)-alpha-D-glucosamine(3-) → NADP(3-) + UDP-N-acetyl-alpha-D-muramate(3-) | cytosol | 1.3.1.98 | KGLFJDOJ_02755 | -
UDP-N-acetylmuramoyl-L-alanine synthetase | L-alanine + ATP(4-) + UDP-N-acetyl-alpha-D-muramate(3-) → ADP(3-) + hydron + phosphate + UDP-N-acetylmuramoyl-L-alaninate(3-) | cytosol | 6.3.2.8 | KGLFJDOJ_03351 | -
D-alanine-D-alanine ligase (reversible) | 2 D-alanine + ATP(4-) ⇌ ADP(3-) + D-alanyl-D-alanine zwitterion + hydron + phosphate | cytosol | 6.3.2.4 | KGLFJDOJ_03673 or KGLFJDOJ_03352 | -
UDP-N-acetylmuramoyl-L-alanyl-D-glutamyl-meso-2,6-diaminopimeloyl-D-alanyl-D-alanine synthetase | D-alanyl-D-alanine zwitterion + ATP(4-) + UDP-N-acetyl-alpha-D-muramoyl-L-alanyl-D-gamma-glutamyl-meso-2,6-diaminoheptanedioate(4-) → ADP(3-) + hydron + phosphate + UDP-N-acetylmuramoyl-L-alanyl-gamma-D-glutamyl-meso-2,6-diaminopimeloyl-D-alanyl-D-alaninate(4-) | cytosol | 6.3.2.10 | KGLFJDOJ_03346 | -
UTP-glucose-1-phosphate uridylyltransferase (irreversible) | D-glucopyranose 1-phosphate(2-) + hydron + UTP(4-) → diphosphate(3-) + UDP-alpha-D-glucose(2-) | cytosol | 2.7.7.64, 2.7.7.9 | KGLFJDOJ_00713 | -
UDPglucose 6-dehydrogenase | H2O + 2 NAD(1-) + UDP-alpha-D-glucose(2-) → 3 hydron + 2 NADH(2-) + UDP-alpha-D-glucuronate(3-) | cytosol | 1.1.1.22 | KGLFJDOJ_01669 | -
mannose-1-phosphate guanylyltransferase (GDP) | GDP(3-) + hydron + alpha-D-mannose 1-phosphate(2-) → GDP-alpha-D-mannose(2-) + phosphate | cytosol | 2.7.7.22 | KGLFJDOJ_00705 | -
GDP-mannose mannosyl hydrolase | GDP-alpha-D-mannose(2-) + H2O → GDP(3-) + hydron + D-mannopyranose | cytosol | - | KGLFJDOJ_00722 | -
GDP-mannose phyrophosphatase | GDP-alpha-D-mannose(2-) + H2O → guanosine 5'-monophosphate(2-) + 2 hydron + alpha-D-mannose 1-phosphate(2-) | cytosol | 3.6.1.-, 3.6.1.21 | KGLFJDOJ_01127 | -
undecaprenyl-phosphate glucose phosphotransferase | ditrans,polycis-undecaprenyl phosphate(2-) + UDP-alpha-D-glucose(2-) ⇌ alpha-D-glucosyl ditrans,polycis-undecaprenyl diphosphate(2-) + uridine 5'-monophosphate(2-) | cytosol | - | KGLFJDOJ_00718 | -
phospho-N-acetylmuramoyl-pentapeptide-transferase (meso-2,6-diaminopimelate) | ditrans,polycis-undecaprenyl phosphate(2-) + UDP-N-acetylmuramoyl-L-alanyl-gamma-D-glutamyl-meso-2,6-diaminopimeloyl-D-alanyl-D-alaninate(4-) → undecaprenyldiphospho-N-acetylmuramoyl-L-alanyl-D-gamma-glutamyl-meso-2,6-diaminopimeloyl-D-alanyl-D-alanine(4-) + uridine 5'-monophosphate(2-) | cytosol | 2.7.8.13 | KGLFJDOJ_03347 | -
UDP-N-acetylglucosamine-N-acetylmuramyl-(pentapeptide)pyrophosphoryl-undecaprenol N-acetylglucosamine transferase | UDP-N-acetyl-alpha-D-glucosamine(2-) + undecaprenyldiphospho-N-acetylmuramoyl-L-alanyl-D-gamma-glutamyl-meso-2,6-diaminopimeloyl-D-alanyl-D-alanine(4-) → hydron + undecaprenyldiphospho-N-acetyl-(N-acetylglucosaminyl)muramoyl-L-alanyl-D-gamma-glutamyl-meso-2,6-diaminopimeloyl-D-alanyl-D-alanine(4-) + UDP(3-) | cytosol | 2.4.1.227 | KGLFJDOJ_03350 | -
UDP-N-acetylmuramoyl-L-alanyl-D-glutamate synthetase | ATP(4-) + D-glutamate(1-) + UDP-N-acetylmuramoyl-L-alaninate(3-) → ADP(3-) + hydron + phosphate + UDP-N-acetyl-alpha-D-muramoyl-L-alanyl-D-glutamate(4-) | cytosol | 6.3.2.9 | KGLFJDOJ_03348 | -
UDP-N-acetylmuramoyl-L-alanyl-D-glutamyl-meso-2,6-diaminopimelate synthetase | meso-2,6-diaminopimelic acid dizwitterion + ATP(4-) + UDP-N-acetyl-alpha-D-muramoyl-L-alanyl-D-glutamate(4-) → ADP(3-) + hydron + phosphate + UDP-N-acetyl-alpha-D-muramoyl-L-alanyl-D-gamma-glutamyl-meso-2,6-diaminoheptanedioate(4-) | cytosol | 6.3.2.13 | KGLFJDOJ_03345 | -
UDP-N-acetyl-D-mannosaminuronic acid transferase | UDP-N-acetyl-alpha-D-mannosaminouronate(3-) + N-acetyl-alpha-D-glucosaminyl-1-diphospho-ditrans,polycis-undecaprenol(2-) → hydron + UDP(3-) + beta-D-ManNAcA-(1->4)-alpha-D-GlcNAc-1-diphospho-ditrans,polycis-undecaprenol(3-) | cytosol | 2.4.1.180 | KGLFJDOJ_02545 | -
UDP-N-acetylglucosamine:undecaprenylphosphate N-acetylglucosamine -1-phosphate transferase | UDP-N-acetyl-alpha-D-glucosamine(2-) + ditrans,polycis-undecaprenyl phosphate(2-) → uridine 5'-monophosphate(2-) + N-acetyl-alpha-D-glucosaminyl-1-diphospho-ditrans,polycis-undecaprenol(2-) | cytosol | - | KGLFJDOJ_02534 | -
fatty-acid-CoA ligase (hexadecanoate transport via vectoral Co-A coupling) | ATP(4-) [cytosol] + coenzyme A(4-) [cytosol] + hydron [periplasm] + hexadecanoate [periplasm] → adenosine 5'-monophosphate(2-) [cytosol] + hydron [cytosol] + palmitoyl-CoA(4-) [cytosol] + diphosphate(3-) [cytosol] | several | - | KGLFJDOJ_00246 or KGLFJDOJ_00344 | -
fatty-acid-CoA thioesterase (hexadecanoate) | H2O + palmitoyl-CoA(4-) → coenzyme A(4-) + hydron + hexadecanoate | cytosol | 3.1.2.2, 3.1.2.22 | KGLFJDOJ_03743 | -
fatty-acid-CoA ligase (octadecanoate transport via vectoral Co-A coupling) | ATP(4-) [cytosol] + coenzyme A(4-) [cytosol] + hydron [periplasm] + octadecanoate [periplasm] → adenosine 5'-monophosphate(2-) [cytosol] + hydron [cytosol] + diphosphate(3-) [cytosol] + stearoyl-CoA(4-) [cytosol] | several | - | KGLFJDOJ_00246 or KGLFJDOJ_00344 | -
fatty-acid-CoA thioesterase (octadecanoate) | H2O + stearoyl-CoA(4-) → coenzyme A(4-) + hydron + octadecanoate | cytosol | 3.1.2.2 | KGLFJDOJ_03743 | -
fatty-acid-CoA ligase (octanoate transport via vectoral Co-A coupling) | ATP(4-) [cytosol] + coenzyme A(4-) [cytosol] + hydron [periplasm] + octanoate [periplasm] → adenosine 5'-monophosphate(2-) [cytosol] + hydron [cytosol] + octanoyl-CoA(4-) [cytosol] + diphosphate(3-) [cytosol] | several | - | KGLFJDOJ_00344 or KGLFJDOJ_00246 | -
fatty-acid-CoA thioesterase (octanoate) | H2O + octanoyl-CoA(4-) → coenzyme A(4-) + hydron + octanoate | cytosol | - | KGLFJDOJ_03743 | -
fatty-acid-CoA ligase (hexanoate transport via vectoral Co-A coupling) | ATP(4-) [cytosol] + coenzyme A(4-) [cytosol] + hydron [periplasm] + hexanoate [periplasm] → adenosine 5'-monophosphate(2-) [cytosol] + hydron [cytosol] + hexanoyl-CoA(4-) [cytosol] + diphosphate(3-) [cytosol] | several | - | KGLFJDOJ_00344 or KGLFJDOJ_00246 | -
fatty-acid-CoA thioesterase (hexanoate) | H2O + hexanoyl-CoA(4-) → coenzyme A(4-) + hydron + hexanoate | cytosol | - | KGLFJDOJ_03743 | -
fatty-acid-CoA ligase (decanoate transport via vectoral Co-A coupling) | ATP(4-) [cytosol] + coenzyme A(4-) [cytosol] + decanoate [periplasm] + hydron [periplasm] → adenosine 5'-monophosphate(2-) [cytosol] + decanoyl-CoA(4-) [cytosol] + hydron [cytosol] + diphosphate(3-) [cytosol] | several | - | KGLFJDOJ_00344 or KGLFJDOJ_00246 | -
fatty-acid-CoA thioesterase (decanoate) | decanoyl-CoA(4-) + H2O → coenzyme A(4-) + decanoate + hydron | cytosol | 3.1.2.2 | KGLFJDOJ_03743 | -
fatty-acid-CoA ligase (dodecanoate transport via vectoral Co-A coupling) | ATP(4-) [cytosol] + coenzyme A(4-) [cytosol] + dodecanoate [periplasm] + hydron [periplasm] → adenosine 5'-monophosphate(2-) [cytosol] + lauroyl-CoA(4-) [cytosol] + hydron [cytosol] + diphosphate(3-) [cytosol] | several | - | KGLFJDOJ_00246 or KGLFJDOJ_00344 | -
fatty-acid-CoA thioesterase (dodecanoate) | lauroyl-CoA(4-) + H2O → coenzyme A(4-) + dodecanoate + hydron | cytosol | 3.1.2.2 | KGLFJDOJ_03743 | -
fatty-acid-CoA ligase (tetradecanoate transport via vectoral Co-A coupling) | ATP(4-) [cytosol] + coenzyme A(4-) [cytosol] + hydron [periplasm] + tetradecanoate [periplasm] → adenosine 5'-monophosphate(2-) [cytosol] + hydron [cytosol] + diphosphate(3-) [cytosol] + myristoyl-CoA(4-) [cytosol] | several | - | KGLFJDOJ_00246 or KGLFJDOJ_00344 | -
fatty-acid-CoA thioesterase (tetradecanoate) | H2O + myristoyl-CoA(4-) → coenzyme A(4-) + hydron + tetradecanoate | cytosol | 3.1.2.2 | KGLFJDOJ_03743 | -
fatty-acid-CoA ligase (octadecenoate transport via vectoral Co-A coupling) | ATP(4-) [cytosol] + coenzyme A(4-) [cytosol] + hydron [periplasm] + oleate [periplasm] → adenosine 5'-monophosphate(2-) [cytosol] + hydron [cytosol] + oleoyl-CoA(4-) [cytosol] + diphosphate(3-) [cytosol] | several | - | KGLFJDOJ_00344 or KGLFJDOJ_00246 | -
fatty-acid-CoA thioesterase (octadecenoate) | H2O + oleoyl-CoA(4-) → coenzyme A(4-) + hydron + oleate | cytosol | - | KGLFJDOJ_03743 | -
fatty-acid-CoA ligase (tetradecenoate transport via vectoral Co-A coupling) | ATP(4-) [cytosol] + coenzyme A(4-) [cytosol] + hydron [periplasm] + myristoleate [periplasm] → adenosine 5'-monophosphate(2-) [cytosol] + hydron [cytosol] + diphosphate(3-) [cytosol] + (9Z)-myristoleoyl-CoA(4-) [cytosol] | several | - | KGLFJDOJ_00246 or KGLFJDOJ_00344 | -
fatty-acid-CoA thioesterase (tetradecenoate) | H2O + (9Z)-myristoleoyl-CoA(4-) → coenzyme A(4-) + hydron + myristoleate | cytosol | - | KGLFJDOJ_03743 | -
fatty-acid-CoA ligase (hexadecenoate transport via vectoral Co-A coupling) | ATP(4-) [cytosol] + coenzyme A(4-) [cytosol] + hydron [periplasm] + palmitoleate [periplasm] → adenosine 5'-monophosphate(2-) [cytosol] + hydron [cytosol] + palmitoleoyl-CoA(4-) [cytosol] + diphosphate(3-) [cytosol] | several | - | KGLFJDOJ_00344 or KGLFJDOJ_00246 | -
fatty-acid-CoA thioesterase (hexadecenoate) | H2O + palmitoleoyl-CoA(4-) → coenzyme A(4-) + hydron + palmitoleate | cytosol | - | KGLFJDOJ_03743 | -
glutamine-fructose-6-phosphate transaminase | beta-D-fructofuranose 6-phosphate(2-) + L-glutamine → alpha-D-glucosamine 6-phosphate(1-) + L-glutamate(1-) | cytosol | 2.6.1.16 | KGLFJDOJ_02483 | -
Ethanolamine ammonia-lyase | ethanolaminium(1+) → acetaldehyde + ammonium | cytosol | 4.3.1.7 | KGLFJDOJ_01110 and KGLFJDOJ_01109 | -
myo-inositol 1-phosphatase | H2O + 1D-myo-inositol 1-phosphate(2-) → myo-inositol + phosphate | cytosol | 3.1.3.25 | KGLFJDOJ_01187 | -
undecaprenyl-diphosphatase | H2O + ditrans,polycis-undecaprenyl diphosphate(3-) → hydron + phosphate + ditrans,polycis-undecaprenyl phosphate(2-) | cytosol | - | KGLFJDOJ_04077 or KGLFJDOJ_04645 or KGLFJDOJ_01792 | -
undecaprenyl-diphosphatase (periplasm) | H2O + ditrans,polycis-undecaprenyl diphosphate(3-) → hydron + phosphate + ditrans,polycis-undecaprenyl phosphate(2-) | periplasm | - | KGLFJDOJ_04645 or KGLFJDOJ_01792 or KGLFJDOJ_04077 | -
5-keto-4-deoxyuronate isomerase | 5-dehydro-4-deoxy-D-glucuronate → 3-deoxy-D-glycero-hexo-2,5-diulosonate | cytosol | - | KGLFJDOJ_01479 | -
UDPgalactopyranose mutase | UDP-alpha-D-galactose(2-) → UDP-alpha-D-galactofuranose(2-) | cytosol | 5.4.99.9 | GAP | -

Genes: KGLFJDOJ_01899, KGLFJDOJ_02484, KGLFJDOJ_02750, KGLFJDOJ_02536, KGLFJDOJ_00723, KGLFJDOJ_02539, KGLFJDOJ_02538, KGLFJDOJ_02755, KGLFJDOJ_03347, KGLFJDOJ_03350, KGLFJDOJ_00713, KGLFJDOJ_03345, KGLFJDOJ_03351, KGLFJDOJ_03348, KGLFJDOJ_03346, KGLFJDOJ_02483, KGLFJDOJ_01110, KGLFJDOJ_01109, KGLFJDOJ_00705, KGLFJDOJ_01187, KGLFJDOJ_01669, KGLFJDOJ_02537, KGLFJDOJ_02545, KGLFJDOJ_02534, KGLFJDOJ_00246, KGLFJDOJ_00344, KGLFJDOJ_04077, KGLFJDOJ_04645, KGLFJDOJ_01792, KGLFJDOJ_03743, KGLFJDOJ_00722, KGLFJDOJ_03673, KGLFJDOJ_03352, KGLFJDOJ_01479, KGLFJDOJ_01127, KGLFJDOJ_00718, GAP